AGORA2 Streptococcus pneumoniae EU NP01: NAD metabolism
Organism: Streptococcus pneumoniae EU NP01
11 reactions and 9 genes.

1. NAD Kinase, EC 2.7.1.23
   ATP + NAD+ → ADP + H+ + NADP+  (cytosol)
   Genes: SPAR136_RS08855
   Rhea 18632; KEGG R00104; MetaNetX MNXR101882

2. NAD kinase (dTTP), EC 2.7.1.23
   dTTP + NAD+ → dTDP + H+ + NADP+  (cytosol)
   Genes: SPAR136_RS08855
   MetaNetX MNXR94325

3. Nicotinate-Nucleotide Diphosphorylase (Carboxylating), EC 2.4.2.19
   2 H+ + 5-Phospho-alpha-D-ribose 1-diphosphate + quinolinate(2-) → CO2 + Nicotinate D-ribonucleotide + Diphosphate  (cytosol)
   Genes: 760877.3.2043.peg
   Rhea 12736; KEGG R03348; MetaNetX MNXR101980

4. Nicotinate-Nucleotide Adenylyltransferase, EC 2.7.7.1, 2.7.7.18
   ATP + H+ + Nicotinate D-ribonucleotide → Deamino-NAD+ + Diphosphate  (cytosol)
   Genes: 760877.3.1767_4.peg
   Rhea 22863; KEGG R03005; MetaNetX MNXR101978

5. NAD synthase (nh3), EC 6.3.1.5, 6.3.5.1
   ATP + Deamino-NAD+ + Ammonium → AMP + H+ + NAD+ + Diphosphate  (cytosol)
   Genes: 760877.3.1389.peg
   Rhea 21191; KEGG R00189; MetaNetX MNXR101897

6. Nicotinate-nucleotide dimethylbenzimidazole phosphoribosyltransferase, EC 2.4.2.21
   5,6-Dimethylbenzimidazole + Nicotinate D-ribonucleotide → N1-(5-Phospho-alpha-D-ribosyl)-5,6-dimethylbenzimidazole + H+ + Nicotinate  (cytosol)
   MetaNetX MNXR3837

7. NAPRTase, EC 2.4.2.11
   H+ + Nicotinate + 5-Phospho-alpha-D-ribose 1-diphosphate → Nicotinate D-ribonucleotide + Diphosphate  (cytosol)
   Genes: SPAR136_RS10265
   MetaNetX MNXR101910

8. nucleotide phosphatase, EC 2.4.2.1
   H+ + Nicotinate + alpha-D-Ribose 1-phosphate ⇌ Nicotinate D-ribonucleoside + phosphate  (cytosol)
   Genes: SPAR136_RS07535 or SPAR136_RS07550
   MetaNetX MNXR3856

9. NADH peroxidase
   Hydrogen peroxide + H+ + NADH → 2 H2O + NAD+  (cytosol)
   Genes: SPAR136_RS10495

10. Purine-Nucleoside Phosphorylase, EC 2.4.2.-, 2.4.2.1
   phosphate + N-Ribosylnicotinamide ⇌ H+ + Nicotinamide + alpha-D-Ribose 1-phosphate  (cytosol)
   Genes: (SPAR136_RS07535 or SPAR136_RS07550) or SPAR136_RS07535
   KEGG R02294; MetaNetX MNXR103048

11. nicotinamidase, EC 3.5.1.19
   H2O + Nicotinamide → Nicotinate + Ammonium  (cytosol)
   Genes: SPAR136_RS11285
   MetaNetX MNXR83458

Genes: SPAR136_RS08855, 760877.3.1389.peg, SPAR136_RS10265, SPAR136_RS11285, 760877.3.1767_4.peg, 760877.3.2043.peg, SPAR136_RS07535, SPAR136_RS07550, SPAR136_RS10495